A KEGG organism pathway
Organism: Kosakonia pseudosacchari (Prokaryotes > Bacteria > Enterobacteria > Kosakonia) (part 1 of 10)
Projected from a reference pathway through KEGG orthologs, so not all of it need apply to this organism.

Reaction sequence 1
(1) Acetyl-[acyl-carrier protein] + Malonyl-[acyl-carrier protein] <=> Acetoacetyl-[acp]. Acetyl-[acyl-carrier protein] + Malonyl-[acyl-carrier protein] <=> Acetoacetyl-[acp] + CO2 + Acyl-carrier protein (R04355, EC 2.3.1.179, 2.3.1.41). Catalysed by 3-oxoacyl-[acyl-carrier-protein] synthase I: fabB (IP581_15815); 3-oxoacyl-[acyl-carrier-protein] synthase II: fabF (IP581_04270), fabF (IP581_08960), IP581_15350.
(2) Acetoacetyl-[acp] <=> (3R)-3-Hydroxybutanoyl-[acyl-carrier protein]. (3R)-3-Hydroxybutanoyl-[acyl-carrier protein] + NADP+ <=> Acetoacetyl-[acp] + NADPH + H+ (R04533, EC 1.1.1.100). Catalysed by 3-oxoacyl-[acyl-carrier protein] reductase: IP581_06060, IP581_08060, IP581_08480, IP581_08580, fabG (IP581_08950), IP581_15335.
(3) (3R)-3-Hydroxybutanoyl-[acyl-carrier protein] <=> But-2-enoyl-[acyl-carrier protein]. (3R)-3-Hydroxybutanoyl-[acyl-carrier protein] <=> But-2-enoyl-[acyl-carrier protein] + H2O (R04428, EC 4.2.1.59). Catalysed by 3-hydroxyacyl-[acyl-carrier protein] dehydratase / trans-2-decenoyl-[acyl-carrier protein] isomerase: fabA (IP581_07950); 3-hydroxyacyl-[acyl-carrier-protein] dehydratase: fabZ (IP581_04140).
(4) But-2-enoyl-[acyl-carrier protein] <=> Butyryl-[acp]. Butyryl-[acp] + NAD+ <=> But-2-enoyl-[acyl-carrier protein] + NADH + H+ (R04429, EC 1.3.1.9). Catalysed by enoyl-[acyl-carrier protein] reductase I: fabI (IP581_12085); enoyl-[acyl-carrier protein] reductase / trans-2-enoyl-CoA reductase (NAD+): IP581_10460. Alternatively: Butyryl-[acp] + NADP+ <=> But-2-enoyl-[acyl-carrier protein] + NADPH + H+ (R04430, EC 1.3.1.10). Catalysed by enoyl-[acyl-carrier protein] reductase I: fabI.
(5) Butyryl-[acp] + Malonyl-[acyl-carrier protein] <=> 3-Oxohexanoyl-[acp]. Butyryl-[acp] + Malonyl-[acyl-carrier protein] <=> 3-Oxohexanoyl-[acp] + CO2 + Acyl-carrier protein (R04952, EC 2.3.1.179, 2.3.1.41). Catalysed by 3-oxoacyl-[acyl-carrier-protein] synthase I: fabB; 3-oxoacyl-[acyl-carrier-protein] synthase II: fabF, IP581_15350.
(6) 3-Oxohexanoyl-[acp] <=> (3R)-3-Hydroxyhexanoyl-[acyl-carrier protein]. (3R)-3-Hydroxyhexanoyl-[acyl-carrier protein] + NADP+ <=> 3-Oxohexanoyl-[acp] + NADPH + H+ (R04953, EC 1.1.1.100). Catalysed by 3-oxoacyl-[acyl-carrier protein] reductase: IP581_06060, IP581_08060, IP581_08480, IP581_08580, fabG, IP581_15335.
(7) (3R)-3-Hydroxyhexanoyl-[acyl-carrier protein] <=> trans-Hex-2-enoyl-[acp]. (3R)-3-Hydroxyhexanoyl-[acyl-carrier protein] <=> trans-Hex-2-enoyl-[acp] + H2O (R04954, EC 4.2.1.59). Catalysed by 3-hydroxyacyl-[acyl-carrier protein] dehydratase / trans-2-decenoyl-[acyl-carrier protein] isomerase: fabA; 3-hydroxyacyl-[acyl-carrier-protein] dehydratase: fabZ.
(8) trans-Hex-2-enoyl-[acp] <=> Hexanoyl-[acp]. Hexanoyl-[acp] + NAD+ <=> trans-Hex-2-enoyl-[acp] + NADH + H+ (R04955, EC 1.3.1.9). Catalysed by enoyl-[acyl-carrier protein] reductase I: fabI; enoyl-[acyl-carrier protein] reductase / trans-2-enoyl-CoA reductase (NAD+): IP581_10460. Alternatively: Hexanoyl-[acp] + NADP+ <=> trans-Hex-2-enoyl-[acp] + NADPH + H+ (R04956, EC 1.3.1.10). Catalysed by enoyl-[acyl-carrier protein] reductase I: fabI.
(9) Hexanoyl-[acp] + Malonyl-[acyl-carrier protein] <=> 3-Oxooctanoyl-[acp]. Hexanoyl-[acp] + Malonyl-[acyl-carrier protein] <=> 3-Oxooctanoyl-[acp] + CO2 + Acyl-carrier protein (R04957, EC 2.3.1.179, 2.3.1.41). Catalysed by 3-oxoacyl-[acyl-carrier-protein] synthase I: fabB; 3-oxoacyl-[acyl-carrier-protein] synthase II: fabF, IP581_15350.
(10) 3-Oxooctanoyl-[acp] <=> (3R)-3-Hydroxyoctanoyl-[acyl-carrier protein]. (3R)-3-Hydroxyoctanoyl-[acyl-carrier protein] + NADP+ <=> 3-Oxooctanoyl-[acp] + NADPH + H+ (R04536, EC 1.1.1.100). Catalysed by 3-oxoacyl-[acyl-carrier protein] reductase: IP581_06060, IP581_08060, IP581_08480, IP581_08580, fabG, IP581_15335.
(11) (3R)-3-Hydroxyoctanoyl-[acyl-carrier protein] <=> trans-Oct-2-enoyl-[acp]. (3R)-3-Hydroxyoctanoyl-[acyl-carrier protein] <=> trans-Oct-2-enoyl-[acp] + H2O (R04537, EC 4.2.1.59). Catalysed by 3-hydroxyacyl-[acyl-carrier protein] dehydratase / trans-2-decenoyl-[acyl-carrier protein] isomerase: fabA; 3-hydroxyacyl-[acyl-carrier-protein] dehydratase: fabZ.
(12) trans-Oct-2-enoyl-[acp] <=> Octanoyl-[acp]. Octanoyl-[acp] + NAD+ <=> trans-Oct-2-enoyl-[acp] + NADH + H+ (R04958, EC 1.3.1.9). Catalysed by enoyl-[acyl-carrier protein] reductase I: fabI; enoyl-[acyl-carrier protein] reductase / trans-2-enoyl-CoA reductase (NAD+): IP581_10460. Alternatively: Octanoyl-[acp] + NADP+ <=> trans-Oct-2-enoyl-[acp] + NADPH + H+ (R04959, EC 1.3.1.10). Catalysed by enoyl-[acyl-carrier protein] reductase I: fabI.
(13) Octanoyl-[acp] + Malonyl-[acyl-carrier protein] <=> 3-Oxodecanoyl-[acp]. Octanoyl-[acp] + Malonyl-[acyl-carrier protein] <=> 3-Oxodecanoyl-[acp] + CO2 + Acyl-carrier protein (R04960, EC 2.3.1.179, 2.3.1.41). Catalysed by 3-oxoacyl-[acyl-carrier-protein] synthase I: fabB; 3-oxoacyl-[acyl-carrier-protein] synthase II: fabF, IP581_15350.
(14) 3-Oxodecanoyl-[acp] <=> (3R)-3-Hydroxydecanoyl-[acyl-carrier protein]. (3R)-3-Hydroxydecanoyl-[acyl-carrier protein] + NADP+ <=> 3-Oxodecanoyl-[acp] + NADPH (R04534, EC 1.1.1.100). Catalysed by 3-oxoacyl-[acyl-carrier protein] reductase: IP581_06060, IP581_08060, IP581_08480, IP581_08580, fabG, IP581_15335.
(15) (3R)-3-Hydroxydecanoyl-[acyl-carrier protein] <=> trans-Dec-2-enoyl-[acp]. (3R)-3-Hydroxydecanoyl-[acyl-carrier protein] <=> trans-Dec-2-enoyl-[acp] + H2O (R04535, EC 4.2.1.59). Catalysed by 3-hydroxyacyl-[acyl-carrier protein] dehydratase / trans-2-decenoyl-[acyl-carrier protein] isomerase: fabA; 3-hydroxyacyl-[acyl-carrier-protein] dehydratase: fabZ.
(16) trans-Dec-2-enoyl-[acp] <=> Decanoyl-[acp]. Decanoyl-[acp] + NAD+ <=> trans-Dec-2-enoyl-[acp] + NADH + H+ (R04961, EC 1.3.1.9). Catalysed by enoyl-[acyl-carrier protein] reductase I: fabI; enoyl-[acyl-carrier protein] reductase / trans-2-enoyl-CoA reductase (NAD+): IP581_10460. Alternatively: Decanoyl-[acp] + NADP+ <=> trans-Dec-2-enoyl-[acp] + NADPH + H+ (R04962, EC 1.3.1.10). Catalysed by enoyl-[acyl-carrier protein] reductase I: fabI.
(17) Decanoyl-[acp] + Malonyl-[acyl-carrier protein] <=> 3-Oxododecanoyl-[acp]. Decanoyl-[acp] + Malonyl-[acyl-carrier protein] <=> 3-Oxododecanoyl-[acp] + CO2 + Acyl-carrier protein (R04963, EC 2.3.1.179, 2.3.1.41). Catalysed by 3-oxoacyl-[acyl-carrier-protein] synthase I: fabB; 3-oxoacyl-[acyl-carrier-protein] synthase II: fabF, IP581_15350.
(18) 3-Oxododecanoyl-[acp] <=> (3R)-3-Hydroxydodecanoyl-[acyl-carrier protein]. (3R)-3-Hydroxydodecanoyl-[acyl-carrier protein] + NADP+ <=> 3-Oxododecanoyl-[acp] + NADPH + H+ (R04964, EC 1.1.1.100). Catalysed by 3-oxoacyl-[acyl-carrier protein] reductase: IP581_06060, IP581_08060, IP581_08480, IP581_08580, fabG, IP581_15335.
(19) (3R)-3-Hydroxydodecanoyl-[acyl-carrier protein] <=> trans-Dodec-2-enoyl-[acp]. (3R)-3-Hydroxydodecanoyl-[acyl-carrier protein] <=> trans-Dodec-2-enoyl-[acp] + H2O (R04965, EC 4.2.1.59). Catalysed by 3-hydroxyacyl-[acyl-carrier protein] dehydratase / trans-2-decenoyl-[acyl-carrier protein] isomerase: fabA; 3-hydroxyacyl-[acyl-carrier-protein] dehydratase: fabZ.
(20) trans-Dodec-2-enoyl-[acp] <=> Dodecanoyl-[acyl-carrier protein]. Dodecanoyl-[acyl-carrier protein] + NAD+ <=> trans-Dodec-2-enoyl-[acp] + NADH + H+ (R04724, EC 1.3.1.9). Catalysed by enoyl-[acyl-carrier protein] reductase I: fabI; enoyl-[acyl-carrier protein] reductase / trans-2-enoyl-CoA reductase (NAD+): IP581_10460. Alternatively: Dodecanoyl-[acyl-carrier protein] + NADP+ <=> trans-Dodec-2-enoyl-[acp] + NADPH + H+ (R04725, EC 1.3.1.10). Catalysed by enoyl-[acyl-carrier protein] reductase I: fabI.
(21) Dodecanoyl-[acyl-carrier protein] + Malonyl-[acyl-carrier protein] <=> 3-Oxotetradecanoyl-[acp]. Dodecanoyl-[acyl-carrier protein] + Malonyl-[acyl-carrier protein] <=> 3-Oxotetradecanoyl-[acp] + CO2 + Acyl-carrier protein (R04726, EC 2.3.1.179, 2.3.1.41). Catalysed by 3-oxoacyl-[acyl-carrier-protein] synthase I: fabB; 3-oxoacyl-[acyl-carrier-protein] synthase II: fabF, IP581_15350.
(22) 3-Oxotetradecanoyl-[acp] <=> (3R)-3-Hydroxytetradecanoyl-[acyl-carrier protein]. (3R)-3-Hydroxytetradecanoyl-[acyl-carrier protein] + NADP+ <=> 3-Oxotetradecanoyl-[acp] + NADPH + H+ (R04566, EC 1.1.1.100). Catalysed by 3-oxoacyl-[acyl-carrier protein] reductase: IP581_06060, IP581_08060, IP581_08480, IP581_08580, fabG, IP581_15335.
(23) (3R)-3-Hydroxytetradecanoyl-[acyl-carrier protein] <=> trans-Tetradec-2-enoyl-[acp]. (3R)-3-Hydroxytetradecanoyl-[acyl-carrier protein] <=> trans-Tetradec-2-enoyl-[acp] + H2O (R04568, EC 4.2.1.59). Catalysed by 3-hydroxyacyl-[acyl-carrier protein] dehydratase / trans-2-decenoyl-[acyl-carrier protein] isomerase: fabA; 3-hydroxyacyl-[acyl-carrier-protein] dehydratase: fabZ.
(24) trans-Tetradec-2-enoyl-[acp] <=> Tetradecanoyl-[acp]. Tetradecanoyl-[acp] + NAD+ <=> trans-Tetradec-2-enoyl-[acp] + NADH + H+ (R04966, EC 1.3.1.9). Catalysed by enoyl-[acyl-carrier protein] reductase I: fabI; enoyl-[acyl-carrier protein] reductase / trans-2-enoyl-CoA reductase (NAD+): IP581_10460. Alternatively: Tetradecanoyl-[acp] + NADP+ <=> trans-Tetradec-2-enoyl-[acp] + NADPH + H+ (R04967, EC 1.3.1.10). Catalysed by enoyl-[acyl-carrier protein] reductase I: fabI.
(25) Tetradecanoyl-[acp] + Malonyl-[acyl-carrier protein] <=> 3-Oxohexadecanoyl-[acp]. Tetradecanoyl-[acp] + Malonyl-[acyl-carrier protein] <=> 3-Oxohexadecanoyl-[acp] + CO2 + Acyl-carrier protein (R04968, EC 2.3.1.179, 2.3.1.41). Catalysed by 3-oxoacyl-[acyl-carrier-protein] synthase I: fabB; 3-oxoacyl-[acyl-carrier-protein] synthase II: fabF, IP581_15350.
(26) 3-Oxohexadecanoyl-[acp] <=> (3R)-3-Hydroxypalmitoyl-[acyl-carrier protein]. (3R)-3-Hydroxypalmitoyl-[acyl-carrier protein] + NADP+ <=> 3-Oxohexadecanoyl-[acp] + NADPH + H+ (R04543, EC 1.1.1.100). Catalysed by 3-oxoacyl-[acyl-carrier protein] reductase: IP581_06060, IP581_08060, IP581_08480, IP581_08580, fabG, IP581_15335.
(27) (3R)-3-Hydroxypalmitoyl-[acyl-carrier protein] <=> trans-Hexadec-2-enoyl-[acp]. (3R)-3-Hydroxypalmitoyl-[acyl-carrier protein] <=> trans-Hexadec-2-enoyl-[acp] + H2O (R04544, EC 4.2.1.59). Catalysed by 3-hydroxyacyl-[acyl-carrier protein] dehydratase / trans-2-decenoyl-[acyl-carrier protein] isomerase: fabA; 3-hydroxyacyl-[acyl-carrier-protein] dehydratase: fabZ.
(28) trans-Hexadec-2-enoyl-[acp] <=> Hexadecanoyl-[acp]. Hexadecanoyl-[acp] + NAD+ <=> trans-Hexadec-2-enoyl-[acp] + NADH + H+ (R04969, EC 1.3.1.9). Catalysed by enoyl-[acyl-carrier protein] reductase I: fabI; enoyl-[acyl-carrier protein] reductase / trans-2-enoyl-CoA reductase (NAD+): IP581_10460. Alternatively: Hexadecanoyl-[acp] + NADP+ <=> trans-Hexadec-2-enoyl-[acp] + NADPH + H+ (R04970, EC 1.3.1.10). Catalysed by enoyl-[acyl-carrier protein] reductase I: fabI.

Reaction sequence 2 (genes listed for only part of it)
(1) Palmitoyl-CoA <=> trans-Hexadec-2-enoyl-CoA. Palmitoyl-CoA + FAD <=> trans-Hexadec-2-enoyl-CoA + FADH2 (R01279, EC 1.3.99.-). Catalysed by acyl-CoA dehydrogenase: fadE (IP581_04570).
(2) trans-Hexadec-2-enoyl-CoA <=> (S)-3-Hydroxyhexadecanoyl-CoA. (S)-3-Hydroxyhexadecanoyl-CoA <=> trans-Hexadec-2-enoyl-CoA + H2O (R04738, EC 4.2.1.17). Catalysed by 3-hydroxyacyl-CoA dehydrogenase / enoyl-CoA hydratase / 3-hydroxybutyryl-CoA epimerase: fadJ (IP581_15865); 3-hydroxyacyl-CoA dehydrogenase / enoyl-CoA hydratase / 3-hydroxybutyryl-CoA epimerase / enoyl-CoA isomerase: fadB (IP581_01010).
(3) (S)-3-Hydroxyhexadecanoyl-CoA <=> 3-Oxopalmitoyl-CoA. (S)-3-Hydroxyhexadecanoyl-CoA + NAD+ <=> 3-Oxopalmitoyl-CoA + NADH + H+ (R04737, EC 1.1.1.35). Catalysed by 3-hydroxyacyl-CoA dehydrogenase / enoyl-CoA hydratase / 3-hydroxybutyryl-CoA epimerase: fadJ; 3-hydroxyacyl-CoA dehydrogenase / enoyl-CoA hydratase / 3-hydroxybutyryl-CoA epimerase / enoyl-CoA isomerase: fadB.
(4) 3-Oxopalmitoyl-CoA <=> Tetradecanoyl-CoA + Acetyl-CoA. Tetradecanoyl-CoA + Acetyl-CoA <=> CoA + 3-Oxopalmitoyl-CoA (R03991, EC 2.3.1.16). Catalysed by acetyl-CoA acyltransferase: fadA (IP581_01005), fadI (IP581_15870).
(5) Tetradecanoyl-CoA <=> trans-Tetradec-2-enoyl-CoA. Tetradecanoyl-CoA + FAD <=> trans-Tetradec-2-enoyl-CoA + FADH2 (R03990, EC 1.3.99.-). Catalysed by acyl-CoA dehydrogenase: fadE.
(6) trans-Tetradec-2-enoyl-CoA <=> (S)-3-Hydroxytetradecanoyl-CoA. (S)-3-Hydroxytetradecanoyl-CoA <=> trans-Tetradec-2-enoyl-CoA + H2O (R04740, EC 4.2.1.17). Catalysed by 3-hydroxyacyl-CoA dehydrogenase / enoyl-CoA hydratase / 3-hydroxybutyryl-CoA epimerase: fadJ; 3-hydroxyacyl-CoA dehydrogenase / enoyl-CoA hydratase / 3-hydroxybutyryl-CoA epimerase / enoyl-CoA isomerase: fadB.
(7) (S)-3-Hydroxytetradecanoyl-CoA <=> 3-Oxotetradecanoyl-CoA. (S)-3-Hydroxytetradecanoyl-CoA + NAD+ <=> 3-Oxotetradecanoyl-CoA + NADH (R04739, EC 1.1.1.35). Catalysed by 3-hydroxyacyl-CoA dehydrogenase / enoyl-CoA hydratase / 3-hydroxybutyryl-CoA epimerase: fadJ; 3-hydroxyacyl-CoA dehydrogenase / enoyl-CoA hydratase / 3-hydroxybutyryl-CoA epimerase / enoyl-CoA isomerase: fadB.
(8) 3-Oxotetradecanoyl-CoA <=> Lauroyl-CoA + Acetyl-CoA. Lauroyl-CoA + Acetyl-CoA <=> CoA + 3-Oxotetradecanoyl-CoA (R03858, EC 2.3.1.16). Catalysed by acetyl-CoA acyltransferase: fadA, fadI.
(9) Lauroyl-CoA <=> 2-trans-Dodecenoyl-CoA. Lauroyl-CoA + FAD <=> 2-trans-Dodecenoyl-CoA + FADH2 (R03857, EC 1.3.99.-). Catalysed by acyl-CoA dehydrogenase: fadE.
(10) 2-trans-Dodecenoyl-CoA <=> (S)-3-Hydroxydodecanoyl-CoA. (S)-3-Hydroxydodecanoyl-CoA <=> 2-trans-Dodecenoyl-CoA + H2O (R04170, EC 4.2.1.17). Catalysed by 3-hydroxyacyl-CoA dehydrogenase / enoyl-CoA hydratase / 3-hydroxybutyryl-CoA epimerase: fadJ; 3-hydroxyacyl-CoA dehydrogenase / enoyl-CoA hydratase / 3-hydroxybutyryl-CoA epimerase / enoyl-CoA isomerase: fadB.
(11) (S)-3-Hydroxydodecanoyl-CoA <=> 3-Oxododecanoyl-CoA. (S)-3-Hydroxydodecanoyl-CoA + NAD+ <=> 3-Oxododecanoyl-CoA + NADH + H+ (R04741, EC 1.1.1.35). Catalysed by 3-hydroxyacyl-CoA dehydrogenase / enoyl-CoA hydratase / 3-hydroxybutyryl-CoA epimerase: fadJ; 3-hydroxyacyl-CoA dehydrogenase / enoyl-CoA hydratase / 3-hydroxybutyryl-CoA epimerase / enoyl-CoA isomerase: fadB.
(12) 3-Oxododecanoyl-CoA <=> Decanoyl-CoA + Acetyl-CoA. Decanoyl-CoA + Acetyl-CoA <=> CoA + 3-Oxododecanoyl-CoA (R04742, EC 2.3.1.16). Catalysed by acetyl-CoA acyltransferase: fadA, fadI.
(13) Decanoyl-CoA <=> trans-Dec-2-enoyl-CoA. Decanoyl-CoA + FAD <=> trans-Dec-2-enoyl-CoA + FADH2 (R04754, EC 1.3.99.-). Catalysed by acyl-CoA dehydrogenase: fadE.
(14) trans-Dec-2-enoyl-CoA <=> (S)-Hydroxydecanoyl-CoA. (S)-Hydroxydecanoyl-CoA <=> trans-Dec-2-enoyl-CoA + H2O (R04744, EC 4.2.1.17). Catalysed by 3-hydroxyacyl-CoA dehydrogenase / enoyl-CoA hydratase / 3-hydroxybutyryl-CoA epimerase: fadJ; 3-hydroxyacyl-CoA dehydrogenase / enoyl-CoA hydratase / 3-hydroxybutyryl-CoA epimerase / enoyl-CoA isomerase: fadB.
(15) (S)-Hydroxydecanoyl-CoA <=> 3-Oxodecanoyl-CoA. Reaction R04743. No gene is listed for this step.
(16) 3-Oxodecanoyl-CoA <=> Octanoyl-CoA + Acetyl-CoA. Octanoyl-CoA + Acetyl-CoA <=> CoA + 3-Oxodecanoyl-CoA (R03778, EC 2.3.1.16). Catalysed by acetyl-CoA acyltransferase: fadA, fadI.
(17) Octanoyl-CoA <=> trans-Oct-2-enoyl-CoA. Octanoyl-CoA + FAD <=> trans-Oct-2-enoyl-CoA + FADH2 (R03777, EC 1.3.99.-). Catalysed by acyl-CoA dehydrogenase: fadE.
(18) trans-Oct-2-enoyl-CoA <=> (S)-3-Hydroxyoctanoyl-CoA. (S)-3-Hydroxyoctanoyl-CoA <=> trans-Oct-2-enoyl-CoA + H2O (R04746, EC 4.2.1.17). Catalysed by 3-hydroxyacyl-CoA dehydrogenase / enoyl-CoA hydratase / 3-hydroxybutyryl-CoA epimerase: fadJ; 3-hydroxyacyl-CoA dehydrogenase / enoyl-CoA hydratase / 3-hydroxybutyryl-CoA epimerase / enoyl-CoA isomerase: fadB.
(19) (S)-3-Hydroxyoctanoyl-CoA <=> 3-Oxooctanoyl-CoA. (S)-3-Hydroxyoctanoyl-CoA + NAD+ <=> 3-Oxooctanoyl-CoA + NADH + H+ (R04745, EC 1.1.1.35). Catalysed by 3-hydroxyacyl-CoA dehydrogenase / enoyl-CoA hydratase / 3-hydroxybutyryl-CoA epimerase: fadJ; 3-hydroxyacyl-CoA dehydrogenase / enoyl-CoA hydratase / 3-hydroxybutyryl-CoA epimerase / enoyl-CoA isomerase: fadB.
(20) 3-Oxooctanoyl-CoA <=> Hexanoyl-CoA + Acetyl-CoA. Hexanoyl-CoA + Acetyl-CoA <=> CoA + 3-Oxooctanoyl-CoA (R04747, EC 2.3.1.16). Catalysed by acetyl-CoA acyltransferase: fadA, fadI.
(21) Hexanoyl-CoA <=> trans-Hex-2-enoyl-CoA. Hexanoyl-CoA + FAD <=> trans-Hex-2-enoyl-CoA + FADH2 (R04751, EC 1.3.99.-). Catalysed by acyl-CoA dehydrogenase: fadE.
(22) trans-Hex-2-enoyl-CoA <=> (S)-Hydroxyhexanoyl-CoA. (S)-Hydroxyhexanoyl-CoA <=> trans-Hex-2-enoyl-CoA + H2O (R04749, EC 4.2.1.17). Catalysed by 3-hydroxyacyl-CoA dehydrogenase / enoyl-CoA hydratase / 3-hydroxybutyryl-CoA epimerase: fadJ; 3-hydroxyacyl-CoA dehydrogenase / enoyl-CoA hydratase / 3-hydroxybutyryl-CoA epimerase / enoyl-CoA isomerase: fadB.
(23) (S)-Hydroxyhexanoyl-CoA <=> 3-Oxohexanoyl-CoA. (S)-Hydroxyhexanoyl-CoA + NAD+ <=> 3-Oxohexanoyl-CoA + NADH + H+ (R04748, EC 1.1.1.35). Catalysed by 3-hydroxyacyl-CoA dehydrogenase / enoyl-CoA hydratase / 3-hydroxybutyryl-CoA epimerase: fadJ; 3-hydroxyacyl-CoA dehydrogenase / enoyl-CoA hydratase / 3-hydroxybutyryl-CoA epimerase / enoyl-CoA isomerase: fadB.
(24) 3-Oxohexanoyl-CoA <=> Butanoyl-CoA + Acetyl-CoA. Acetyl-CoA + Butanoyl-CoA <=> CoA + 3-Oxohexanoyl-CoA (R01177, EC 2.3.1.16, 2.3.1.9). Catalysed by acetyl-CoA C-acetyltransferase: IP581_07665, IP581_10450, IP581_18765; acetyl-CoA acyltransferase: fadA, fadI.
(25) Butanoyl-CoA <=> Crotonoyl-CoA. Butanoyl-CoA + FAD <=> FADH2 + Crotonoyl-CoA (R01175, EC 1.3.99.-). Catalysed by acyl-CoA dehydrogenase: fadE.
(26) Crotonoyl-CoA <=> (S)-3-Hydroxybutanoyl-CoA. (S)-3-Hydroxybutanoyl-CoA <=> Crotonoyl-CoA + H2O (R03026, EC 4.2.1.17). Catalysed by 3-hydroxyacyl-CoA dehydrogenase / enoyl-CoA hydratase / 3-hydroxybutyryl-CoA epimerase: fadJ; 3-hydroxyacyl-CoA dehydrogenase / enoyl-CoA hydratase / 3-hydroxybutyryl-CoA epimerase / enoyl-CoA isomerase: fadB.
(27) (S)-3-Hydroxybutanoyl-CoA <=> Acetoacetyl-CoA. (S)-3-Hydroxybutanoyl-CoA + NAD+ <=> Acetoacetyl-CoA + NADH + H+ (R01975, EC 1.1.1.35). Catalysed by 3-hydroxyacyl-CoA dehydrogenase / enoyl-CoA hydratase / 3-hydroxybutyryl-CoA epimerase: fadJ; 3-hydroxyacyl-CoA dehydrogenase / enoyl-CoA hydratase / 3-hydroxybutyryl-CoA epimerase / enoyl-CoA isomerase: fadB.
(28) Acetoacetyl-CoA <=> Acetyl-CoA. 2 Acetyl-CoA <=> CoA + Acetoacetyl-CoA (R00238, EC 2.3.1.16, 2.3.1.9). Catalysed by acetyl-CoA C-acetyltransferase: IP581_07665, IP581_10450, IP581_18765; acetyl-CoA acyltransferase: fadA, fadI.

Reaction sequence 3 (genes listed for only part of it)
(1) GTP <=> Formamidopyrimidine nucleoside triphosphate. GTP + H2O <=> Formamidopyrimidine nucleoside triphosphate (R00428, EC 3.5.4.16). Catalysed by GTP cyclohydrolase IA: folE (IP581_15135).
(2) Formamidopyrimidine nucleoside triphosphate <=> 2,5-Diaminopyrimidine nucleoside triphosphate. Formamidopyrimidine nucleoside triphosphate + H2O <=> 2,5-Diaminopyrimidine nucleoside triphosphate + Formate (R05046, EC 3.5.4.16). Catalysed by GTP cyclohydrolase IA: folE.
(3) 2,5-Diaminopyrimidine nucleoside triphosphate <=> 2,5-Diamino-6-(5'-triphosphoryl-3',4'-trihydroxy-2'-oxopentyl)-amino-4-oxopyrimidine (R05048, EC 3.5.4.16). Catalysed by GTP cyclohydrolase IA: folE.
(4) 2,5-Diamino-6-(5'-triphosphoryl-3',4'-trihydroxy-2'-oxopentyl)-amino-4-oxopyrimidine <=> 7,8-Dihydroneopterin 3'-triphosphate. 7,8-Dihydroneopterin 3'-triphosphate + H2O <=> 2,5-Diamino-6-(5'-triphosphoryl-3',4'-trihydroxy-2'-oxopentyl)-amino-4-oxopyrimidine (R04639, EC 3.5.4.16). Catalysed by GTP cyclohydrolase IA: folE.
(5) 7,8-Dihydroneopterin 3'-triphosphate <=> Dihydroneopterin phosphate. 7,8-Dihydroneopterin 3'-triphosphate + H2O <=> Dihydroneopterin phosphate + Diphosphate (R04638, EC 3.6.1.67). Catalysed by dihydroneopterin triphosphate diphosphatase: nudB (IP581_13620), IP581_16075.
(6) Dihydroneopterin phosphate <=> 7,8-Dihydroneopterin. Reaction R04621. No gene is listed for this step.
* Alternative to steps 5-6: 7,8-Dihydroneopterin 3'-triphosphate <=> 7,8-Dihydroneopterin. 7,8-Dihydroneopterin 3'-triphosphate + 3 H2O <=> 7,8-Dihydroneopterin + 3 Orthophosphate (R04620, EC 3.1.3.1). Catalysed by alkaline phosphatase: phoA (IP581_04825).
(7) 7,8-Dihydroneopterin <=> 6-(Hydroxymethyl)-7,8-dihydropterin. 7,8-Dihydroneopterin <=> Glycolaldehyde + 6-(Hydroxymethyl)-7,8-dihydropterin (R03504, EC 4.1.2.25). Catalysed by 7,8-dihydroneopterin aldolase/epimerase/oxygenase: folB (IP581_19815).
(8) 6-(Hydroxymethyl)-7,8-dihydropterin <=> 6-Hydroxymethyl-7,8-dihydropterin diphosphate. ATP + 6-(Hydroxymethyl)-7,8-dihydropterin <=> AMP + 6-Hydroxymethyl-7,8-dihydropterin diphosphate (R03503, EC 2.7.6.3). Catalysed by 2-amino-4-hydroxy-6-hydroxymethyldihydropteridine diphosphokinase: folK (IP581_03960).
(9) From the product of step 7: 6-(Hydroxymethyl)-7,8-dihydropterin <=> Dihydropteroate. 6-(Hydroxymethyl)-7,8-dihydropterin + 4-Aminobenzoate <=> Dihydropteroate + H2O (R03066, EC 2.5.1.15). Catalysed by dihydropteroate synthase: folP (IP581_20545).
(10) From the product of step 8: 6-Hydroxymethyl-7,8-dihydropterin diphosphate <=> Dihydropteroate. 6-Hydroxymethyl-7,8-dihydropterin diphosphate + 4-Aminobenzoate <=> Diphosphate + Dihydropteroate (R03067, EC 2.5.1.15). Catalysed by dihydropteroate synthase: folP.
(11) Dihydropteroate <=> Dihydrofolate. ATP + Dihydropteroate + L-Glutamate <=> ADP + Orthophosphate + Dihydrofolate (R02237, EC 6.3.2.12, 6.3.2.17). Catalysed by dihydrofolate synthase / folylpolyglutamate synthase: folC (IP581_15770).
(12) Dihydrofolate <=> Tetrahydrofolate. Tetrahydrofolate + NAD+ <=> Dihydrofolate + NADH + H+ (R00936, EC 1.5.1.3). Catalysed by dihydrofolate reductase: folA (IP581_03540). Alternatively: Tetrahydrofolate + NADP+ <=> Dihydrofolate + NADPH + H+ (R00939, EC 1.5.1.3). Catalysed by dihydrofolate reductase: folA.

Reaction sequence 4
(1) Acetyl-CoA + Oxaloacetate <=> Citrate. Citrate + CoA <=> Acetyl-CoA + H2O + Oxaloacetate (R00351, EC 2.3.3.1). Catalysed by citrate synthase: IP581_06695.
(2) Citrate <=> Isocitrate. Citrate <=> cis-Aconitate + H2O (R01325, EC 4.2.1.3). Catalysed by aconitate hydratase: acnA (IP581_12155); aconitate hydratase 2 / 2-methylisocitrate dehydratase: acnB (IP581_03885). Then: Isocitrate <=> cis-Aconitate + H2O (R01900, EC 4.2.1.3). Catalysed by aconitate hydratase: acnA; aconitate hydratase 2 / 2-methylisocitrate dehydratase: acnB. Alternatively: Citrate <=> Isocitrate (R01324, EC 4.2.1.3). Catalysed by aconitate hydratase: acnA; aconitate hydratase 2 / 2-methylisocitrate dehydratase: acnB.
(3) Isocitrate <=> 2-Oxoglutarate. Isocitrate + NADP+ <=> Oxalosuccinate + NADPH + H+ (R01899, EC 1.1.1.42). Catalysed by isocitrate dehydrogenase: icd (IP581_09170), IP581_09505. Then: Oxalosuccinate <=> 2-Oxoglutarate + CO2 (R00268, EC 1.1.1.42). Catalysed by isocitrate dehydrogenase: icd, IP581_09505. Alternatively: Isocitrate + NADP+ <=> 2-Oxoglutarate + CO2 + NADPH + H+ (R00267, EC 1.1.1.42). Catalysed by isocitrate dehydrogenase: icd, IP581_09505.
(4) 2-Oxoglutarate + Enzyme N6-(lipoyl)lysine => [Dihydrolipoyllysine-residue succinyltransferase] S-succinyldihydrolipoyllysine. 2-Oxoglutarate + Thiamin diphosphate <=> 3-Carboxy-1-hydroxypropyl-ThPP + CO2 (R00621, EC 1.2.4.2). Catalysed by 2-oxoglutarate dehydrogenase E1 component: sucA (IP581_06720). Then: 3-Carboxy-1-hydroxypropyl-ThPP + Enzyme N6-(lipoyl)lysine <=> [Dihydrolipoyllysine-residue succinyltransferase] S-succinyldihydrolipoyllysine + Thiamin diphosphate (R03316, EC 1.2.4.2). Catalysed by 2-oxoglutarate dehydrogenase E1 component: sucA. Alternatively: 2-Oxoglutarate + Enzyme N6-(lipoyl)lysine <=> [Dihydrolipoyllysine-residue succinyltransferase] S-succinyldihydrolipoyllysine + CO2 (R01700, EC 1.2.4.2). Catalysed by 2-oxoglutarate dehydrogenase E1 component: sucA.
(5) [Dihydrolipoyllysine-residue succinyltransferase] S-succinyldihydrolipoyllysine => Succinyl-CoA + Enzyme N6-(dihydrolipoyl)lysine. Succinyl-CoA + Enzyme N6-(dihydrolipoyl)lysine <=> CoA + [Dihydrolipoyllysine-residue succinyltransferase] S-succinyldihydrolipoyllysine (R02570, EC 2.3.1.61). Catalysed by 2-oxoglutarate dehydrogenase E2 component (dihydrolipoamide succinyltransferase): odhB (IP581_06725).
(6) Enzyme N6-(dihydrolipoyl)lysine <=> Enzyme N6-(lipoyl)lysine. Enzyme N6-(dihydrolipoyl)lysine + NAD+ <=> Enzyme N6-(lipoyl)lysine + NADH + H+ (R07618, EC 1.8.1.4). Catalysed by dihydrolipoyl dehydrogenase: lpdA (IP581_03870).
(7) Succinyl-CoA <=> Succinate. ATP + Succinate + CoA <=> ADP + Orthophosphate + Succinyl-CoA (R00405, EC 6.2.1.5). Catalysed by succinyl-CoA synthetase alpha subunit: sucD (IP581_06735); succinyl-CoA synthetase beta subunit: sucC (IP581_06730).
(8) Succinate <=> Fumarate. Quinone + Succinate <=> Hydroquinone + Fumarate (R02164, EC 1.3.5.1). Catalysed by succinate dehydrogenase flavoprotein subunit: sdhA (IP581_06710); succinate dehydrogenase iron-sulfur subunit: IP581_06715; succinate dehydrogenase cytochrome b subunit: sdhC (IP581_06700); succinate dehydrogenase membrane anchor subunit: sdhD (IP581_06705); succinate dehydrogenase flavoprotein subunit: frdA (IP581_02055); succinate dehydrogenase iron-sulfur subunit: IP581_02050; succinate dehydrogenase subunit C: frdC (IP581_02045); succinate dehydrogenase subunit D: frdD (IP581_02040).
(9) Fumarate <=> (S)-Malate. (S)-Malate <=> Fumarate + H2O (R01082, EC 4.2.1.2). Catalysed by fumarate hydratase D: fumD (IP581_09900); fumarate hydratase, class I: IP581_10355, IP581_12980; fumarate hydratase, class II: fumC (IP581_10360).
(10) (S)-Malate <=> Oxaloacetate. (S)-Malate + NAD+ <=> Oxaloacetate + NADH + H+ (R00342, EC 1.1.1.37). Catalysed by malate dehydrogenase: mdh (IP581_20765). Alternatively: (S)-Malate + Quinone <=> Oxaloacetate + Hydroquinone (R00361, EC 1.1.5.4). Catalysed by malate dehydrogenase (quinone): mqo (IP581_12945), mqo (IP581_15380).

Reaction sequence 5
(1) 5-Phospho-alpha-D-ribose 1-diphosphate + L-Glutamine <=> 5-Phosphoribosylamine. 5-Phosphoribosylamine + Diphosphate + L-Glutamate <=> L-Glutamine + 5-Phospho-alpha-D-ribose 1-diphosphate + H2O (R01072, EC 2.4.2.14). Catalysed by amidophosphoribosyltransferase: purF (IP581_15755).
(2) 5-Phosphoribosylamine <=> 5'-Phosphoribosylglycinamide. ATP + 5-Phosphoribosylamine + Glycine <=> ADP + Orthophosphate + 5'-Phosphoribosylglycinamide (R04144, EC 6.3.4.13). Catalysed by phosphoribosylamine---glycine ligase: purD (IP581_01225).
(3) 5'-Phosphoribosylglycinamide <=> 5'-Phosphoribosyl-N-formylglycinamide. 10-Formyltetrahydrofolate + 5'-Phosphoribosylglycinamide <=> Tetrahydrofolate + 5'-Phosphoribosyl-N-formylglycinamide (R04325, EC 2.1.2.2). Catalysed by phosphoribosylglycinamide formyltransferase 1: purN (IP581_16545). Alternatively: Formate + ATP + 5'-Phosphoribosylglycinamide <=> ADP + Orthophosphate + 5'-Phosphoribosyl-N-formylglycinamide (R06974, EC 6.3.1.21). Catalysed by phosphoribosylglycinamide formyltransferase 2: purT (IP581_13535).
(4) 5'-Phosphoribosyl-N-formylglycinamide <=> 2-(Formamido)-N1-(5'-phosphoribosyl)acetamidine. ATP + 5'-Phosphoribosyl-N-formylglycinamide + L-Glutamine + H2O <=> ADP + Orthophosphate + 2-(Formamido)-N1-(5'-phosphoribosyl)acetamidine + L-Glutamate (R04463, EC 6.3.5.3). Catalysed by phosphoribosylformylglycinamidine synthase: purL (IP581_16900).
(5) 2-(Formamido)-N1-(5'-phosphoribosyl)acetamidine <=> Aminoimidazole ribotide. ATP + 2-(Formamido)-N1-(5'-phosphoribosyl)acetamidine <=> ADP + Orthophosphate + Aminoimidazole ribotide (R04208, EC 6.3.3.1). Catalysed by phosphoribosylformylglycinamidine cyclo-ligase: purM (IP581_16540).

The pathway described above: Metabolic pathways - Kosakonia pseudosacchari
KEGG pathway kpse01100
Class: Pathway map
